output_orthofinder_from_HS (PaulineGHG/aucomana): reductive TCA cycle I
Organism: an organism or community that the file does not name
9 reactions and 17 genes.

1. aconitate hydratase 1 (ACONITATEDEHYDR-RXN)
   citrate ⇌ cis-aconitate + H2O  (cytosol)
   Genes: (LF82_0018) or (LF82_0019)

2. cis-aconitate hydratase (ACONITATEHYDR-RXN)
   cis-aconitate + H2O ⇌ D-threo-isocitrate  (cytosol)
   Genes: (LF82_0018) or (LF82_0019)

3. isocitrate dehydrogenase, NADP-dependent (ISOCITDEH-RXN)
   D-threo-isocitrate + NADP+ ⇌ 2-oxoglutarate + NADPH + CO2  (cytosol)
   Genes: LF82_1086

4. fumarate hydratase (FUMHYDR-RXN)
   (S)-malate ⇌ H2O + fumarate  (cytosol)
   Genes: (LF82_0777) or (LF82_0778) or (LF82_0776)

5. fumarate reductase, D subunit (R601-RXN)
   a menaquinol + fumarate ⇌ a menaquinone + succinate  (cytosol)
   Genes: (LF82_0732) or (LF82_0734) or (LF82_0733) or (LF82_0735)

6. succinate-CoA ligase (SUCCCOASYN-RXN)
   succinate + CoA + ATP ⇌ succinyl-CoA + ADP + phosphate  (cytosol)
   Genes: (LF82_2197) or (LF82_2198)

7. malate dehydrogenase (oxaloacetate-decarboxylating) (MALATE-DEH-RXN)
   (S)-malate + NAD+ ⇌ oxaloacetate + NADH + H+  (cytosol)
   Genes: (LF82_1284) or (LF82_2638) or (LF82_1254)

8. phosphoenolpyruvate synthase (PEPSYNTH-RXN)
   H2O + ATP + pyruvate ⇌ 2 H+ + phosphate + phosphoenolpyruvate + AMP  (cytosol)
   Genes: LF82_1709

9. phosphoenolpyruvate carboxylase (PEPCARBOX-RXN)
   phosphoenolpyruvate + hydrogencarbonate → phosphate + oxaloacetate  (cytosol)
   Genes: LF82_1696

Genes: LF82_0018, LF82_0019, LF82_0777, LF82_0778, LF82_0776, LF82_1086, LF82_1284, LF82_2638, LF82_1254, LF82_1696, LF82_1709, LF82_0732, LF82_0734, LF82_0733, LF82_0735, LF82_2197, LF82_2198